One subsystem of Hyphomicrobium-nitrativorans (paromita98/RECONSTRUCTION-OF-GENOME-SCALE-METABOLIC-MODEL), a genome-scale metabolic model of Hyphomicrobium nitrativorans: 11 reactions.

- Phosphate + Adenosine <=> Adenine + Ribose 1-phosphate in the cytosol. Adenosine:phosphate alpha-D-ribosyltransferase (EC 2.4.2.1), no gene assigned.
- Phosphate + Deoxyadenosine <=> Adenine + deoxyribose-1-phosphate in the cytosol. Deoxyadenosine:orthophosphate ribosyltransferase (EC 2.4.2.1), no gene assigned.
- Phosphate + Deoxyguanosine <=> Guanine + deoxyribose-1-phosphate in the cytosol. Deoxyguanosine:orthophosphate ribosyltransferase (EC 2.4.2.1), no gene assigned.
- Phosphate + Guanosine <=> Ribose 1-phosphate + Guanine in the cytosol. guanosine:phosphate alpha-D-ribosyltransferase (EC 2.4.2.1), no gene assigned.
- Phosphate + Inosine <=> Ribose 1-phosphate + HYXN in the cytosol. inosine:phosphate alpha-D-ribosyltransferase (EC 2.4.2.1), no gene assigned.
- Phosphate + Deoxyinosine <=> HYXN + deoxyribose-1-phosphate in the cytosol. Deoxyinosine:orthophosphate ribosyltransferase (EC 2.4.2.1), no gene assigned.
- Phosphate + Deoxyuridine <=> Uracil + deoxyribose-1-phosphate in the cytosol. deoxyuridine:orthophosphate 2-deoxy-D-ribosyltransferase (EC 2.4.2.1), no gene assigned.
- Phosphate + Nebularine <=> Ribose 1-phosphate + Purine in the cytosol. purine-nucleoside:phosphate ribosyltransferase (EC 2.4.2.1), no gene assigned.
- Phosphate + N-Ribosylnicotinamide => H+ + Ribose 1-phosphate + Nicotinamide in the cytosol. N-Ribosylnicotinamide:orthophosphate ribosyltransferase (EC 2.4.2.1), no gene assigned.
- Phosphate + Nicotinate D-ribonucleoside => H+ + Ribose 1-phosphate + Niacin in the cytosol. Nicotinate D-ribonucleoside:orthophosphate ribosyltransferase (EC 2.4.2.1), no gene assigned.
- Phosphate + Xanthosine => Ribose 1-phosphate + XAN in the cytosol. Xanthosine:orthophosphate ribosyltransferase (EC 2.4.2.1), no gene assigned.

Subsystem: nucleoside and nucleotide degradation (archaea)